One subsystem of GCA_000011065.1 (dienerlab/2026_strain_course), a genome-scale metabolic model of an organism or community that the file does not name: 16 reactions and 2 genes.

1. ATP:2'-deoxy-5-hydroxymethylcytidine-5'-diphosphate phosphotransferase, EC 2.7.4.6
   ATP + 2'-Deoxy-5-hydroxymethylcytidine-5'-diphosphate <=> ADP + 2'-Deoxy-5-hydroxymethylcytidine-5'-triphosphate  (cytosol)
   Genes: AE015928_1_4028
   KEGG R00139; MetaNetX MNXR106405

2. ATP:UDP phosphotransferase, EC 2.7.4.6
   ATP + UDP <=> ADP + UTP  (cytosol)
   Genes: AE015928_1_4028
   KEGG R00156; MetaNetX MNXR101935

3. Anaerobic Uridine desoxribonucleotide-triphosphate reductase, EC 1.1.98.6
   H+ + UTP + Formate => CO2 + H2O + dUTP  (cytosol)
   Genes: AE015928_1_2051

4. ATP:dUDP phosphotransferase, EC 2.7.4.6
   ATP + dUDP <=> ADP + dUTP  (cytosol)
   Genes: AE015928_1_4028
   KEGG R02331; MetaNetX MNXR101938

5. ATP:GDP phosphotransferase, EC 2.7.4.6
   ATP + GDP <=> ADP + GTP  (cytosol)
   Genes: AE015928_1_4028
   KEGG R00330; MetaNetX MNXR96119

6. ATP:nucleoside-diphosphate phosphotransferase, EC 2.7.4.6
   ATP + NDP <=> ADP + NTP  (cytosol)
   Genes: AE015928_1_4028
   KEGG R00331; MetaNetX MNXR106478

7. ATP:CDP phosphotransferase, EC 2.7.4.6
   ATP + CDP <=> ADP + CTP  (cytosol)
   Genes: AE015928_1_4028
   KEGG R00570; MetaNetX MNXR101936

8. Anaerobic Cytosine desoxribonucleotide-triphosphate reductase, EC 1.1.98.6
   H+ + Formate + CTP => CO2 + H2O + dCTP  (cytosol)
   Genes: AE015928_1_2051

9. ATP:dCDP phosphotransferase, EC 2.7.4.6
   ATP + dCDP <=> ADP + dCTP  (cytosol)
   Genes: AE015928_1_4028
   KEGG R02326; MetaNetX MNXR101939

10. ATP:IDP phosphotransferase, EC 2.7.4.6
   ATP + IDP <=> ADP + ITP  (cytosol)
   Genes: AE015928_1_4028
   KEGG R00722; MetaNetX MNXR101941

11. ATP:dADP phosphotransferase, EC 2.7.4.6
   ATP + dADP <=> ADP + dATP  (cytosol)
   Genes: AE015928_1_4028
   KEGG R01137; MetaNetX MNXR101940

12. ATP:dGDP phosphotransferase, EC 2.7.4.6
   ATP + dGDP <=> ADP + dGTP  (cytosol)
   Genes: AE015928_1_4028
   KEGG R01857; MetaNetX MNXR96118

13. ATP:dTDP phosphotransferase, EC 2.7.4.6
   ATP + dTDP <=> ADP + TTP  (cytosol)
   Genes: AE015928_1_4028
   KEGG R02093; MetaNetX MNXR101937

14. ATP:dIDP phosphotransferase, EC 2.7.4.6
   ATP + dIDP <=> ADP + dITP  (cytosol)
   Genes: AE015928_1_4028
   KEGG R03530; MetaNetX MNXR101934

15. Anaerobic Adenosine desoxribonucleotide-triphosphate reductase, EC 1.1.98.6
   H+ + ATP + Formate => CO2 + H2O + dATP  (cytosol)
   Genes: AE015928_1_2051

16. Anaerobic Guanine desoxribonucleotide-triphosphate reductase, EC 1.1.98.6
   H+ + Formate + GTP => CO2 + H2O + dGTP  (cytosol)
   Genes: AE015928_1_2051

Genes: AE015928_1_4028, AE015928_1_2051

Subsystem: guanosine deoxyribonucleotides de novo biosynthesis II